One subsystem of S1SBMLmodel (MolecularBioinformatics/NAD-GSMM), a genome-scale metabolic model of Homo sapiens: 6 reactions and 6 genes.

- 2-Oxoglutarate + L-Tyrosine ⇌ 3-(4-Hydroxyphenyl)pyruvate + L-Glutamate in the unknownCompartment1. TYRTA L-Tyrosine + 2-Oxoglutarate --> 3-(4-Hydroxyphenyl)pyruvate + L-Glutamate (EC 2.6.1.1, 2.6.1.5), encoded by GOT1.
- 3-(4-Hydroxyphenyl)pyruvate + Oxygen → CO2 + Homogentisate in the unknownCompartment1. 34HPPOR 3-(4-Hydroxyphenyl)pyruvate + Oxygen --> Homogentisate + CO2 (EC 1.13.11.27), encoded by HPD.
- Homogentisate + Oxygen → 4-Maleylacetoacetate + H in the unknownCompartment1. HGNTOR Homogentisate + Oxygen --> 4-Maleylacetoacetate (EC 1.13.11.5), encoded by HGD.
- 4-Maleylacetoacetate → 4-Fumarylacetoacetate in the unknownCompartment1. MACACI 4-Maleylacetoacetate --> 4-Fumarylacetoacetate (EC 5.2.1.2), encoded by GSTZ1.
- 4-Fumarylacetoacetate + H2O → Acetoacetate + Fumarate + H in the unknownCompartment1. FUMAC 4-Fumarylacetoacetate + H2O --> Acetoacetate + Fumarate (EC 3.7.1.2), encoded by FAH.
- H2O + Oxygen + L-Tyrosine → 3-(4-Hydroxyphenyl)pyruvate + Hydrogen peroxide + Ammonia in the unknownCompartment1. TYRTB MitoCore L-Tyrosine + H2O + Oxygen --> 3-(4-Hydroxyphenyl)pyruvate + Ammonia + Hydrogen peroxide (EC 1.4.3.2), encoded by IL4I1.

Genes: GOT1, IL4I1, HPD, HGD, GSTZ1, FAH

Subsystem: Tyrosine degradation